Valine, leucine and isoleucine degradation in Senegalimassilia anaerobia JC110
Subsystem of 1034345.3 (emmamglass/ProbioticsAndWomensHealth), a genome-scale metabolic model of Senegalimassilia anaerobia JC110. It holds 14 reactions and 5 genes.
The model file names no subsystems; reactions are grouped by the subsystem or pathway that their identifiers have in BiGG, VMH, KEGG or MetaCyc, so a group may be only a fragment of its pathway.
Identifiers like caer:CSV91_07270 are KEGG genes, often of other species, which seem to stand in for this genome's matching genes.

reaction | equation | compartment | EC | gene rule | PMID
rxn38055_c: Valine Transaminase | L-Valine + 2-Oxoglutarate <-> L-Glutamate + 3-Methyl-2-oxobutanoate | cytosol | 2.6.1.42, 2.6.1.6 | caer:CSV91_07270 | -
rxn38053_c: Isoleucine Transaminase | L-Isoleucine + 2-Oxoglutarate <-> L-Glutamate + 3MOP | cytosol | 2.6.1.42 | caer:CSV91_07270 | -
rxn38054_c: BRANCHED-CHAINAMINOTRANSFERLEU-RXN | L-Leucine + 2-Oxoglutarate <-> 4MOP + L-Glutamate | cytosol | 2.6.1.42, 2.6.1.6, 2.6.1.67 | caer:CSV91_07270 | -
rxn35554_c: 3-methyl-2-oxobutanoate dehydrogenase, 4-Methyl-2-oxopentanoate transforming | TPP + H+ + 4MOP <-> 3-Methyl-1-hydroxybutyl-TPP + CO2 | cytosol | 1.2.4.4 | phm:PSMK_10410 | -
rxn35553_c: 3-methyl-2-oxobutanoate dehydrogenase, 3-Methyl-2-oxopentanoate transforming | TPP + H+ + 3MOP <-> 2-Methyl-1-hydroxybutyl-TPP + CO2 | cytosol | 1.2.4.4 | phm:PSMK_10410 | -
rxn35549_c: 3-methyl-2-oxobutanoate dehydrogenase | TPP + H+ + 3-Methyl-2-oxobutanoate <-> CO2 + 2-Methyl-1-hydroxypropyl-TPP | cytosol | 1.2.4.4 | phm:PSMK_10410 | -
rxn35551_c: 3-methyl-2-oxobutanoate dehydrogenase, 2-Methyl-1-hydroxypropyl-ThPP transforming | 2-Methyl-1-hydroxypropyl-TPP + Lipoamide <-> TPP + S-(2-Methylpropionyl)-dihydrolipoamide | cytosol | 1.2.4.4 | phm:PSMK_10410 | -
rxn35545_c: (2S,3S)-3-hydroxy-2-methylbutanoyl-CoA:NAD+ oxidoreductase | 2-methyl-3-hydroxy-butyryl-CoA + NAD <-> 2-Methylacetoacetyl-CoA + NADH + H+ | cytosol | 1.1.1.178, 1.1.1.35 | meb:Abm4_1160 | -
rxn35544_c: 3-Hydroxy-2-methylpropanoate:NAD+ oxidoreductase | (2R)-3-hydroxy-2-methylpropanoate + NAD <-> (2S)-2-methyl-3-oxopropanoate + NADH + H+ | cytosol | 1.1.1.31, 1.1.1.35 | meb:Abm4_1160 or ele:Elen_1151 | -
rxn02949_c: (S)-3-Hydroxyisobutyryl-CoA hydro-lyase | Methacrylyl-CoA + H2O <-> (S)-3-Hydroxyisobutyryl-CoA | cytosol | 4.2.1.17 | azi:AzCIB_2505 | -
rxn37861_c: Unsaturated Acyl-Coa Hydratase | 2-methyl-3-hydroxy-butyryl-CoA <-> Tiglyl-CoA + H2O | cytosol | 4.2.1.17 | azi:AzCIB_2505 | -
rxn02866_c: 3-Methylbutanoyl-CoA:(acceptor) 2,3-oxidoreductase | FAD + Isovaleryl-CoA <-> Dimethylacryloyl-CoA + FADH2 | cytosol | 1.3.8.4, 1.3.99.10, 1.3.99.3 | - | -
rxn35541_c: Enoyl-Coa Hydratase, 3-Hydroxyisovaleryl-Coa Forming | Dimethylacryloyl-CoA + H2O <-> 3-Hydroxyisovaleryl-CoA | cytosol | 4.2.1.17 | azi:AzCIB_2505 | -
rxn01504_c: (S)-3-Hydroxy-3-Methylglutaryl-Coa Hydro-Lyase (Trans-3-Methylglutaconyl-Coa-Forming) | HMG-CoA <-> 3-Methylglutaconyl-CoA + H2O | cytosol | 4.2.1.18 | - | -

Genes: caer:CSV91_07270, meb:Abm4_1160, ele:Elen_1151, azi:AzCIB_2505, phm:PSMK_10410